One subsystem of AGORA2 Parabacteroides johnsonii DSM 18315, a genome-scale metabolic model of Parabacteroides johnsonii DSM 18315, version 2.01: 14 reactions and 12 genes.
Reactions are grouped by the subsystem they have in other AGORA2 strains.

1. Erythrose 4-phosphate dehydrogenase, EC 1.2.1.72
   D-Erythrose 4-phosphate + Water + Nicotinamide adenine dinucleotide <-> 4-Phospho-D-erythronate + 2 proton + Nicotinamide adenine dinucleotide - reduced  (cytoplasm)
   Genes: 537006.5.2377.peg
   MetaNetX MNXR1822

2. Erythronate 4-phosphate (4per) dehydrogenase, EC 1.1.1.290
   4-Phospho-D-erythronate + Nicotinamide adenine dinucleotide <-> proton + Nicotinamide adenine dinucleotide - reduced + 2-Oxo-3-hydroxy-4-phosphobutanoate  (cytoplasm)
   Genes: 537006.5.2482_4.peg or 537006.5.630_3.peg
   MetaNetX MNXR4160

3. O-Phospho-4-hydroxy-L-threonine:2-oxoglutarate aminotransferase, EC 2.6.1.52
   L-glutamate + 2-Oxo-3-hydroxy-4-phosphobutanoate <-> 2-Oxoglutarate + O-Phospho-4-hydroxy-L-threonine  (cytoplasm)
   Genes: 537006.5.2483.peg
   MetaNetX MNXR32039

4. 4-Hydroxy-L-threonine synthase, EC 4.2.3.1
   Water + O-Phospho-4-hydroxy-L-threonine -> 4-Hydroxy-L-threonine + hydrogenphosphate  (cytoplasm)
   Genes: 537006.5.peg.1153
   MetaNetX MNXR239

5. Pyridoxine 5-phosphate synthase, EC 2.6.99.2
   1-deoxy-D-xylulose 5-phosphate + Nicotinamide adenine dinucleotide + O-Phospho-4-hydroxy-L-threonine -> Carbon dioxide + 2 Water + proton + Nicotinamide adenine dinucleotide - reduced + Pyridoxine 5-phosphate + hydrogenphosphate  (cytoplasm)
   Genes: 537006.5.peg.3853

6. Pyridoxine 5-Phosphate Oxidase, EC 1.4.3.5
   O2 + Pyridoxine 5-phosphate -> Hydrogen peroxide + Pyridoxal 5-phosphate  (cytoplasm)
   Genes: 537006.5.2950.peg
   MetaNetX MNXR4138

7. pyridoxine 5-phosphate oxidase (anaerboic, EC 1.4.3.5
   Nicotinamide adenine dinucleotide + Pyridoxine 5-phosphate -> proton + Nicotinamide adenine dinucleotide - reduced + Pyridoxal 5-phosphate  (cytoplasm)
   Genes: 537006.5.peg.2950

8. NAD-dependent threonine 4-phosphate dehydrogenase, EC 1.1.1.262
   Nicotinamide adenine dinucleotide + O-Phospho-4-hydroxy-L-threonine <-> 2-Amino-3-oxo-4-phosphonooxybutyrate + proton + Nicotinamide adenine dinucleotide - reduced  (cytoplasm)
   Genes: 537006.5.1701_6.peg
   MetaNetX MNXR85368

9. pyridoxine 5-phosphate synthase, EC 2.6.99.2
   3-Amino-2-oxopropyl phosphate + 1-deoxy-D-xylulose 5-phosphate -> 2 Water + proton + Pyridoxine 5-phosphate + hydrogenphosphate  (cytoplasm)
   Genes: 537006.5.3853.peg
   MetaNetX MNXR8716

10. Pyridoxamine Kinase, EC 2.7.1.35
   ATP + Pyridoxamine -> ADP + proton + Pyridoxamine 5-phosphate  (cytoplasm)
   Genes: 537006.5.peg.21
   Rhea 25107; KEGG R02493; MetaNetX MNXR103357

11. Pyridoxamine 5-Phosphate Oxidase, EC 1.4.3.5
   Water + O2 + Pyridoxamine 5-phosphate -> Hydrogen peroxide + Ammonium + Pyridoxal 5-phosphate  (cytoplasm)
   Genes: 537006.5.peg.2950
   MetaNetX MNXR84084

12. Pyridoxine Kinase, EC 2.7.1.35
   ATP + Pyridoxine -> ADP + proton + Pyridoxine 5-phosphate  (cytoplasm)
   Genes: 537006.5.peg.21
   Rhea 25111; KEGG R01909; MetaNetX MNXR103362

13. Pyridoxine:Oxygen Oxidoreductase (Deaminating) irreversible
   O2 + Pyridoxine -> Hydrogen peroxide + Pyridoxal  (cytoplasm)

14. Pyridoxal Kinase, EC 2.7.1.35
   ATP + Pyridoxal -> ADP + proton + Pyridoxal 5-phosphate  (cytoplasm)
   Genes: 537006.5.21_11.peg
   Rhea 10227; KEGG R00174; MetaNetX MNXR103361

Genes: 537006.5.peg.1153, 537006.5.2377.peg, 537006.5.2483.peg, 537006.5.2950.peg, 537006.5.peg.2950, 537006.5.peg.3853, 537006.5.3853.peg, 537006.5.2482_4.peg, 537006.5.630_3.peg, 537006.5.1701_6.peg, 537006.5.peg.21, 537006.5.21_11.peg

Subsystem: Vitamin B6 metabolism